# Secondary bile acid biosynthesis - Escherichia coli K-12 C3026
KEGG pathway ecoc00121
Organism: Escherichia coli K-12 C3026 (Prokaryotes > Bacteria > Enterobacteria > Escherichia)
Derived from the reference map by orthology, which does not show that the pathway is active here.
Class: Metabolism > Lipid metabolism

Genes
C3026_09310: 7-alpha-hydroxysteroid dehydrogenase [K00076; EC 1.1.1.159]
